blankName (saracardoso/Metabolic_Models): Transport reactions (part 8 of 20)
Organism: Homo sapiens
4034 reactions and 586 genes.

reaction | equation | compartment | EC | gene rule | PMID
MAR05748 | Na+ [extracellular] + proline [extracellular] + valine [cytosol] → Na+ [cytosol] + proline [cytosol] + valine [extracellular] | several | - | SLC7A6 | 14770309, 14770310
MAR05777 | Na+ [extracellular] + proline [cytosol] + valine [extracellular] → Na+ [cytosol] + proline [extracellular] + valine [cytosol] | several | - | SLC7A6 | 14770309, 14770310
MAR05749 | Na+ [extracellular] + proline [extracellular] + threonine [cytosol] → Na+ [cytosol] + proline [cytosol] + threonine [extracellular] | several | - | SLC7A6 | 14770309, 14770310
MAR04963 | glutamate [mitochondria] + proline [cytosol] → glutamate [cytosol] + proline [mitochondria] | several | - | - | 11004451, 8898903 Closed in the default model.
MAR04931 | cystine [extracellular] + glutamate [cytosol] → cystine [cytosol] + glutamate [extracellular] | several | - | SLC7A11 and SLC3A2 | 14770309, 14770310
MAR04932 | glutamate [extracellular] + H+ [extracellular] + K+ [cytosol] + 3 Na+ [extracellular] → glutamate [cytosol] + H+ [cytosol] + K+ [extracellular] + 3 Na+ [cytosol] | several | - | SLC1A3 or SLC1A6 or SLC1A1 or SLC1A2 or SLC1A7 | 14530974 Closed in the default model.
MAR05332 | ATP [cytosol] + glutamate [cytosol] + H2O [cytosol] → ADP [cytosol] + glutamate [extracellular] + H+ [cytosol] + Pi [cytosol] | several | - | SLC17A6 or SLC17A7 or SLC17A8 | - Closed in the default model.
MAR05330 | glutamate [extracellular] + Na+ [extracellular] → glutamate [cytosol] + Na+ [cytosol] | several | - | SLC1A3 or SLC1A6 or SLC1A1 or SLC1A2 or SLC1A7 or SLC6A19 or SLC25A20 | 10823827 Closed in the default model.
MAR03825 | aspartate [mitochondria] + glutamate [cytosol] + H+ [inner mitochondria] → aspartate [cytosol] + glutamate [mitochondria] + H+ [mitochondria] | several | - | SLC25A13 or SLC25A12 | 14598172, 18406340
MAR09737 | aspartate [cytosol] → aspartate [extracellular] | several | - | - | -
MAR05328 | aspartate [extracellular] + Na+ [extracellular] → aspartate [cytosol] + Na+ [cytosol] | several | - | SLC1A3 or SLC1A6 or SLC1A1 or SLC1A2 or SLC25A20 | 10823827 Closed in the default model.
MAR03863 | 3-sulfinoalanine [cytosol] + aspartate [mitochondria] ⇌ 3-sulfinoalanine [mitochondria] + aspartate [cytosol] | several | - | SLC25A13 or SLC25A12 | -
MAR03864 | 3-sulfinoalanine [mitochondria] + glutamate [cytosol] + H+ [inner mitochondria] → 3-sulfinoalanine [cytosol] + glutamate [mitochondria] + H+ [mitochondria] | several | - | SLC25A13 or SLC25A12 | -
MAR05447 | aspartate [extracellular] + H+ [extracellular] + K+ [cytosol] + 3 Na+ [extracellular] → aspartate [cytosol] + H+ [cytosol] + K+ [extracellular] + 3 Na+ [cytosol] | several | - | SLC1A3 or SLC1A6 or SLC1A1 or SLC1A2 or SLC1A7 | 14530974 Closed in the default model.
Aspartate Intake by System Asct-1 Transporter | aspartate [extracellular] + Na+ [extracellular] + proline [cytosol] → aspartate [cytosol] + Na+ [cytosol] + proline [extracellular] | several | - | SLC1A4 | 14502423, 11824937 Closed in the default model.
MAR06373 | H+ [extracellular] + proline [extracellular] → H+ [cytosol] + proline [cytosol] | several | - | SLC36A1 or SLC36A4 or SLC36A3 or SLC36A2 | 12748860
MAR05125 | proline [cytosol] + H+ [inner mitochondria] → H+ [mitochondria] + proline [mitochondria] | several | - | - | 11004451 Closed in the default model.
MAR05126 | proline [mitochondria] + H+ [inner mitochondria] → H+ [mitochondria] + proline [cytosol] | several | - | - | - Closed in the default model.
Transport of L-Proline   via Proton Symport, Reversible, Lysosomal | H+ [lysosome] + proline [lysosome] ⇌ H+ [cytosol] + proline [cytosol] | several | 1.14.11.2 | SLC36A1 | 11390972, 11959859
Transport of L-Proline, Mitochondrial | proline [cytosol] → proline [mitochondria] | several | 1.5.99.8 | - | - Closed in the default model.
Hydrolysis of Glycylproline | H2O + L-Prolinylglycine ⇌ glycine + proline | cytosol | - | PEPD | 15552267
Hydrolysis of Glycylsarcosine for Uptake | H2O + Glycylsarcosine ⇌ glycine + sarcosine | cytosol | - | TPP1 | 6746633, 4778946, 7171621, 3293467
Hydrolysis of Glycylleucine | H2O + Glycylleucine ⇌ glycine + leucine | cytosol | - | DPEP1 or CNDP2 | 4074331, 964683
Hydrolysis of Prolylglycine | H2O + Glycylproline ⇌ glycine + proline | cytosol | - | PEPD | 14580160, 2317925, 18340504
Glutamate Intake by System Asct-1 Transporter | glutamate [extracellular] + Na+ [extracellular] + proline [cytosol] → glutamate [cytosol] + Na+ [cytosol] + proline [extracellular] | several | - | SLC1A4 | 14502423, 11824937 Closed in the default model.
MAR05122 | glutamate [cytosol] + H+ [cytosol] → glutamate [mitochondria] + H+ [mitochondria] | several | - | SLC25A22 or SLC25A18 | 14598172, 8132483 Closed in the default model.
MAR08888 | glutamate [cytosol] ⇌ glutamate [endoplasmic reticulum] | several | - | - | -
Orotate-Glutamate Antiport | glutamate [cytosol] + orotate [extracellular] → glutamate [extracellular] + orotate [cytosol] | several | 3.1.1.31 | SLC22A7 | - Closed in the default model.
Glutamate Transport by B0At3 | chloride [extracellular] + glutamate [extracellular] + Na+ [extracellular] → chloride [cytosol] + glutamate [cytosol] + Na+ [cytosol] | several | - | CLTRN and SLC6A18 | - Closed in the default model.
MAR04875 | orotate [cytosol] ⇌ orotate [extracellular] | several | - | - | 7419607
Orotate Transporter | H+ [extracellular] + orotate [extracellular] → H+ [cytosol] + orotate [cytosol] | several | - | - | 21749716 Closed in the default model.
MAR08938 | 2 Na+ [extracellular] + proline [extracellular] → 2 Na+ [cytosol] + proline [cytosol] | several | - | SLC6A7 | -
MAR09617 | chloride [extracellular] + Na+ [extracellular] + proline [extracellular] → chloride [cytosol] + Na+ [cytosol] + proline [cytosol] | several | - | SLC6A7 | -
Transport of L-Proline by the Apical Imino Amino Acid Transporters | chloride [extracellular] + 2 Na+ [extracellular] + proline [extracellular] → chloride [cytosol] + 2 Na+ [cytosol] + proline [cytosol] | several | - | CLTRN and SLC6A20 | 19657969, 15632147, 18195088, 18400692 Closed in the default model.
MAR04982 | sarcosine [cytosol] ⇌ sarcosine [extracellular] | several | - | - | 11004451, 4684694, 5096515, 7388024
MAR08731 | sarcosine [cytosol] → sarcosine [mitochondria] | several | - | - | - Closed in the default model.
MAR03850 | sarcosine [cytosol] → sarcosine [peroxisome] | several | - | - | - Closed in the default model.
MAR05794 | Na+ [extracellular] + threonine [extracellular] + valine [cytosol] → Na+ [cytosol] + threonine [cytosol] + valine [extracellular] | several | - | SLC7A6 | 14770309, 14770310
MAR05704 | Na+ [extracellular] + threonine [cytosol] + tyrosine [extracellular] → Na+ [cytosol] + threonine [extracellular] + tyrosine [cytosol] | several | - | SLC7A6 | 14770309, 14770310
Transport of L-Threonine by Atb0 Transporter | chloride [extracellular] + 2 Na+ [extracellular] + threonine [extracellular] → chloride [cytosol] + 2 Na+ [cytosol] + threonine [cytosol] | several | - | SLC6A14 | 18195088 Closed in the default model.
MAR05779 | Na+ [extracellular] + threonine [cytosol] + valine [extracellular] → Na+ [cytosol] + threonine [extracellular] + valine [cytosol] | several | - | SLC7A6 | 14770309, 14770310
MAR05089 | valine [cytosol] → valine [extracellular] | several | - | (SLC7A8 and SLC3A2) or SLC7A2 or SLC7A5 or SLC36A1 or SLC7A1 or SLC43A1 or SLC7A7 or SLC7A3 or SLC43A2 | 12930836, 16288981, 911815, 10049700, 10574970, 11389679, 11557028, 11564694, 12824232, 14574404 Closed in the default model.
MAR05314 | Na+ [extracellular] + valine [extracellular] → Na+ [cytosol] + valine [cytosol] | several | - | SLC6A15 or SLC6A19 or SLC6A14 | 12930836, 17322374 Closed in the default model.
MAR05529 | tryptophan [cytosol] + valine [extracellular] ⇌ tryptophan [extracellular] + valine [cytosol] | several | - | SLC7A5 or ABCA1 | 14770309, 14770310
MAR05317 | Na+ [extracellular] + tryptophan [extracellular] → Na+ [cytosol] + tryptophan [cytosol] | several | - | SLC6A19 or SLC6A14 | - Closed in the default model.
MAR05080 | tryptophan [cytosol] → tryptophan [extracellular] | several | - | (SLC7A8 and SLC3A2) or SLC7A2 or SLC7A5 or SLC16A10 or SLC36A1 or SLC7A1 or SLC43A1 or SLC7A7 or SLC7A3 or SLC43A2 | 12930836, 16288981, 911815, 10049700, 10574970, 11389679, 11557028, 11564694, 12824232, 14574404 Closed in the default model.
MAR05524 | tryptophan [cytosol] + tyrosine [extracellular] ⇌ tryptophan [extracellular] + tyrosine [cytosol] | several | - | SLC7A5 | 14770309, 14770310
MAR05668 | Na+ [extracellular] + tryptophan [extracellular] + tyrosine [cytosol] → Na+ [cytosol] + tryptophan [cytosol] + tyrosine [extracellular] | several | - | SLC7A6 or SLC7A5 | 14770309, 14770310
MAR05697 | Na+ [extracellular] + tryptophan [cytosol] + tyrosine [extracellular] → Na+ [cytosol] + tryptophan [extracellular] + tyrosine [cytosol] | several | - | SLC7A6 | 14770309, 14770310
MAR05673 | Na+ [extracellular] + tryptophan [extracellular] + valine [cytosol] → Na+ [cytosol] + tryptophan [cytosol] + valine [extracellular] | several | - | SLC7A6 or SLC7A5 | 14770309, 14770310
MAR05772 | Na+ [extracellular] + tryptophan [cytosol] + valine [extracellular] → Na+ [cytosol] + tryptophan [extracellular] + valine [cytosol] | several | - | SLC7A6 | 14770309, 14770310
Transport of L-Tryptophan by Atb0 Transporter | chloride [extracellular] + 2 Na+ [extracellular] + tryptophan [extracellular] → chloride [cytosol] + 2 Na+ [cytosol] + tryptophan [cytosol] | several | - | SLC6A14 | 18195088 Closed in the default model.
Transport of 3-Hydroxy-L-Kynurenine | tryptophan [cytosol] + 3-hydroxy-L-kynurenine [extracellular] ⇌ 3-hydroxy-L-kynurenine [cytosol] + tryptophan [extracellular] | several | - | SLC7A5 | -
Tyrptophan Transport by B0At3 | chloride [extracellular] + Na+ [extracellular] + tryptophan [extracellular] → chloride [cytosol] + Na+ [cytosol] + tryptophan [cytosol] | several | - | CLTRN and SLC6A18 | - Closed in the default model.
MAR05546 | tyrosine [cytosol] + valine [extracellular] ⇌ tyrosine [extracellular] + valine [cytosol] | several | - | SLC7A5 | 14770309, 14770310
MAR05318 | Na+ [extracellular] + tyrosine [extracellular] → Na+ [cytosol] + tyrosine [cytosol] | several | - | SLC6A19 or SLC6A14 | - Closed in the default model.
MAR05074 | tyrosine [cytosol] → tyrosine [extracellular] | several | - | (SLC7A8 and SLC3A2) or SLC7A2 or SLC7A5 or SLC16A10 or SLC36A1 or SLC7A1 or SLC43A1 or SLC7A7 or SLC7A3 or SLC43A2 | 12930836, 16288981, 911815, 10049700, 10574970, 11389679, 11557028, 11564694, 12824232, 14574404 Closed in the default model.
MAR05703 | Na+ [extracellular] + tyrosine [extracellular] + valine [cytosol] → Na+ [cytosol] + tyrosine [cytosol] + valine [extracellular] | several | - | SLC7A6 | 14770309, 14770310
MAR05774 | Na+ [extracellular] + tyrosine [cytosol] + valine [extracellular] → Na+ [cytosol] + tyrosine [extracellular] + valine [cytosol] | several | - | SLC7A6 | 14770309, 14770310
Transport of L-Tyrosine by Atb0 Transporter | chloride [extracellular] + 2 Na+ [extracellular] + tyrosine [extracellular] → chloride [cytosol] + 2 Na+ [cytosol] + tyrosine [cytosol] | several | - | SLC6A14 | 18195088 Closed in the default model.
MAR05099 | tyrosine [cytosol] + H+ [inner mitochondria] → H+ [mitochondria] + tyrosine [mitochondria] | several | - | - | 12930836, 16288981, 911815, 10049700, 10574970, 11389679, 11557028, 11564694, 12824232, 14574404 Closed in the default model.
Vesicular Transport | tyrosine [cytosol] → tyrosine [mitochondria] | several | - | - | 10049700, 10574970, 11389679, 11557028, 11564694, 12824232, 12930836, 14574404, 16288981, 911815
Tyrosine Transport by B0At3 | chloride [extracellular] + Na+ [extracellular] + tyrosine [extracellular] → chloride [cytosol] + Na+ [cytosol] + tyrosine [cytosol] | several | - | CLTRN and SLC6A18 | - Closed in the default model.
MAR05118 | valine [cytosol] + H+ [inner mitochondria] → H+ [mitochondria] + valine [mitochondria] | several | - | - | - Closed in the default model.
Valine Reversible Mitochondrial Transport | valine [cytosol] → valine [mitochondria] | several | - | - | 11004451 Closed in the default model.
MAR09598 | chloride [extracellular] + 2 Na+ [extracellular] + valine [extracellular] → chloride [cytosol] + 2 Na+ [cytosol] + valine [cytosol] | several | - | SLC6A9 or SLC6A14 | - Closed in the default model.
Valine Transport by B0At3 | chloride [extracellular] + Na+ [extracellular] + valine [extracellular] → chloride [cytosol] + Na+ [cytosol] + valine [cytosol] | several | - | CLTRN and SLC6A18 | - Closed in the default model.
MAR05952 | ornithine [extracellular] + threonine [cytosol] → ornithine [cytosol] + threonine [extracellular] | several | - | SLC7A9 and SLC7A6 and SLC3A1 | 14770309, 14770310 Closed in the default model.
MAR05117 | threonine [cytosol] → threonine [mitochondria] | several | - | - | 911815, 12930836, 16288981 Closed in the default model.
MAR09597 | chloride [extracellular] + methionine [extracellular] + 2 Na+ [extracellular] → chloride [cytosol] + methionine [cytosol] + 2 Na+ [cytosol] | several | - | SLC6A9 or SLC6A14 | - Closed in the default model.
Methionine Transport by B0At3 | chloride [extracellular] + methionine [extracellular] + Na+ [extracellular] → chloride [cytosol] + methionine [cytosol] + Na+ [cytosol] | several | - | CLTRN and SLC6A18 | - Closed in the default model.
MAR08917 | lysine [extracellular] + Na+ [extracellular] → lysine [cytosol] + Na+ [cytosol] | several | - | SLC22A5 or SLC6A14 | - Closed in the default model.
MAR09596 | chloride [extracellular] + lysine [extracellular] + 2 Na+ [extracellular] → chloride [cytosol] + lysine [cytosol] + 2 Na+ [cytosol] | several | - | SLC6A9 or SLC6A14 | - Closed in the default model.
MAR05105 | H+ [cytosol] + ornithine [mitochondria] → H+ [mitochondria] + ornithine [cytosol] | several | - | SLC25A15 or SLC25A2 | 14598172, 8132483 Closed in the default model.
Mitochondrial Carrier (Mc) Tcdb:2.A.29.19.1 | citrulline [cytosol] + ornithine [mitochondria] → citrulline [mitochondria] + ornithine [cytosol] | several | - | SLC25A2 | 14770309, 14770310 Closed in the default model.
Transport of Phenylalanine by Y+Lat1 Or Y+Lat2 with Symport of H | arginine [cytosol] + H+ [extracellular] + phenylalanine [extracellular] → arginine [extracellular] + H+ [cytosol] + phenylalanine [cytosol] | several | - | (SLC7A6 and SLC3A2) or (SLC7A7 and SLC3A2) | 11546643, 18195088
MAR05115 | phenylalanine [cytosol] + H+ [inner mitochondria] → H+ [mitochondria] + phenylalanine [mitochondria] | several | - | - | -
MAR05116 | phenylalanine [mitochondria] + H+ [inner mitochondria] → H+ [mitochondria] + phenylalanine [cytosol] | several | - | - | - Closed in the default model.
Transport of L-Kynurenine | phenylalanine [cytosol] + kynurenine [extracellular] → kynurenine [cytosol] + phenylalanine [extracellular] | several | - | SLC7A8 | - Closed in the default model.
Phenylalanine Transport by B0At3 | chloride [extracellular] + Na+ [extracellular] + phenylalanine [extracellular] → chloride [cytosol] + Na+ [cytosol] + phenylalanine [cytosol] | several | - | CLTRN and SLC6A18 | - Closed in the default model.
MAR06325 | histidine [cytosol] + H+ [inner mitochondria] → H+ [mitochondria] + histidine [mitochondria] | several | - | SLC25A2 | - Closed in the default model.
MAR06326 | histidine [mitochondria] + H+ [inner mitochondria] → H+ [mitochondria] + histidine [cytosol] | several | - | SLC25A2 | 14598172, 8132483 Closed in the default model.
MAR09593 | chloride [extracellular] + histidine [extracellular] + 2 Na+ [extracellular] → chloride [cytosol] + histidine [cytosol] + 2 Na+ [cytosol] | several | - | SLC6A9 or SLC6A14 | - Closed in the default model.
MAR06380 | glutamine [extracellular] + H+ [cytosol] + Na+ [extracellular] → glutamine [cytosol] + H+ [extracellular] + Na+ [cytosol] | several | - | SLC38A5 or SLC38A1 or SLC38A2 or SLC38A4 or SLC6A14 | 12845534 Closed in the default model.
MAR08733 | D-serine [cytosol] + glutamine [extracellular] → D-serine [extracellular] + glutamine [cytosol] | several | - | SLC7A10 and SLC3A2 | - Closed in the default model.
MAR09191 | D-serine [extracellular] → D-serine [cytosol] | several | - | SLC7A10 and SLC3A2 | - Closed in the default model.
MAR08734 | D-serine [cytosol] + glycine [extracellular] → D-serine [extracellular] + glycine [cytosol] | several | - | SLC7A10 and SLC3A2 | - Closed in the default model.
Transport of L-Glutamine by Atb0 Transporter | chloride [extracellular] + glutamine [extracellular] + 2 Na+ [extracellular] → chloride [cytosol] + glutamine [cytosol] + 2 Na+ [cytosol] | several | - | SLC6A14 | 18195088 Closed in the default model.
Glutamine Transport by B0At3 | chloride [extracellular] + glutamine [extracellular] + Na+ [extracellular] → chloride [cytosol] + glutamine [cytosol] + Na+ [cytosol] | several | - | CLTRN and SLC6A18 | - Closed in the default model.
MAR09606 | glycine [extracellular] + H+ [cytosol] + Na+ [extracellular] → glycine [cytosol] + H+ [extracellular] + Na+ [cytosol] | several | - | SLC38A5 | -
MAR09616 | chloride [extracellular] + glycine [extracellular] + Na+ [extracellular] → chloride [cytosol] + glycine [cytosol] + Na+ [cytosol] | several | - | SLC6A5 or SLC6A9 | -
Diffusion of Putriscine into the Endothelial Cells | putrescine [extracellular] ⇌ putrescine [cytosol] | several | - | - | 9505881, 11564949
MAR04959 | putrescine [cytosol] ⇌ putrescine [mitochondria] | several | - | - | 1526979
Transport of Hydroxy-Proline | alanine [extracellular] + Na+ [extracellular] + trans-4-hydroxy-L-proline [cytosol] → alanine [cytosol] + Na+ [cytosol] + trans-4-hydroxy-L-proline [extracellular] | several | - | SLC1A4 | 14502423, 17475673 Closed in the default model.
Transport of L-Oh-Proline by the Apical Imino Amino Acid Transporters in Kidney And Intestine | chloride [extracellular] + 2 Na+ [extracellular] + trans-4-hydroxy-L-proline [extracellular] → chloride [cytosol] + 2 Na+ [cytosol] + trans-4-hydroxy-L-proline [cytosol] | several | - | CLTRN and SLC6A20 | 19657969, 15632147, 18195088, 18400692, 19184091
Transport of Trans-4-Hydroxy-L-Proline | trans-4-hydroxy-L-proline [extracellular] ⇌ trans-4-hydroxy-L-proline [mitochondria] | several | - | - | -
Alanine Transport by B0At3 | alanine [extracellular] + chloride [extracellular] + Na+ [extracellular] → alanine [cytosol] + chloride [cytosol] + Na+ [cytosol] | several | - | CLTRN and SLC6A18 | - Closed in the default model.
MAR09601 | beta-alanine [extracellular] + chloride [extracellular] + 2 Na+ [extracellular] → beta-alanine [cytosol] + chloride [cytosol] + 2 Na+ [cytosol] | several | - | SLC6A6 or SLC6A9 or SLC6A14 | - Closed in the default model.
MAR07736 | ATP [cytosol] + 3 beta-alanine [cytosol] + H2O [cytosol] → ADP [cytosol] + 3 beta-alanine [extracellular] + H+ [cytosol] + Pi [cytosol] | several | - | SLC32A1 | -
MAR04952 | beta-alanine [extracellular] → beta-alanine [cytosol] | several | - | - | 10721894, 11787643, 12269802, 12504794, 16955229, 17401668, 18599538, 3132542, 487087, 551321, 6418146, 7731061, 8010975, 8382624, 8654117, 8899554, 911815, 917262 Closed in the default model.
MAR04953 | beta-alanine [cytosol] ⇌ beta-alanine [mitochondria] | several | - | - | 10721894, 11787643, 12269802, 12504794, 16955229, 17401668, 18599538, 3132542, 487087, 551321, 6418146, 7731061, 8010975, 8382624, 8654117, 8899554, 911815, 917262
B-Alanine Secretion via Secretory Vesicle (ATP Driven) | ATP [cytosol] + beta-alanine [cytosol] + H2O [cytosol] → ADP [cytosol] + beta-alanine [extracellular] + H+ [cytosol] + Pi [cytosol] | several | 2.3.1.65 | SLC32A1 | 12750892, 15383652 Closed in the default model.
MAR09602 | beta-alanine [extracellular] + 2 chloride [extracellular] + 3 Na+ [extracellular] → beta-alanine [cytosol] + 2 chloride [cytosol] + 3 Na+ [cytosol] | several | - | SLC6A12 | - Closed in the default model.
Transport of Beta Alanine by Pat1 in Renal And Intestinal Cells | beta-alanine [extracellular] + H+ [extracellular] → beta-alanine [cytosol] + H+ [cytosol] | several | - | SLC36A1 | 17123464, 18400692, 11390972, 15345686, 18195088
MAR09603 | betaine [extracellular] + 2 chloride [extracellular] + 3 Na+ [extracellular] → betaine [cytosol] + 2 chloride [cytosol] + 3 Na+ [cytosol] | several | - | SLC6A12 | - Closed in the default model.
MAR09604 | 4-aminobutyrate [extracellular] + 2 chloride [extracellular] + 3 Na+ [extracellular] → 4-aminobutyrate [cytosol] + 2 chloride [cytosol] + 3 Na+ [cytosol] | several | - | SLC6A12 | - Closed in the default model.
MAR07738 | 3 4-aminobutyrate [cytosol] + ATP [cytosol] + H2O [cytosol] → 3 4-aminobutyrate [extracellular] + ADP [cytosol] + H+ [cytosol] + Pi [cytosol] | several | - | SLC32A1 | - Closed in the default model.
MAR04691 | 4-aminobutyrate [extracellular] + 2 Na+ [extracellular] → 4-aminobutyrate [cytosol] + 2 Na+ [cytosol] | several | - | SLC6A13 or SLC6A12 or SLC6A11 or SLC6A1 | - Closed in the default model.
MAR04692 | 4-aminobutyrate [cytosol] ⇌ 4-aminobutyrate [mitochondria] | several | - | - | -
GABA Secretion via Secretory Vesicle (ATP Driven) | 4-aminobutyrate [cytosol] + ATP [cytosol] + H2O [cytosol] → 4-aminobutyrate [extracellular] + ADP [cytosol] + H+ [cytosol] + Pi [cytosol] | several | - | SLC32A1 | 12750892, 15383652 Closed in the default model.
MAR08354 | 4-aminobutyrate [extracellular] + H+ [extracellular] → 4-aminobutyrate [cytosol] + H+ [cytosol] | several | - | SLC36A1 | -
MAR09613 | 4-aminobutyrate [extracellular] + chloride [extracellular] + 2 Na+ [extracellular] → 4-aminobutyrate [cytosol] + chloride [cytosol] + 2 Na+ [cytosol] | several | - | SLC6A13 or SLC6A11 or SLC6A1 | - Closed in the default model.
GABA Transport by Bgt | 4-aminobutyrate [extracellular] + chloride [extracellular] + Na+ [extracellular] → 4-aminobutyrate [cytosol] + chloride [cytosol] + Na+ [cytosol] | several | - | SLC6A12 | - Closed in the default model.
MAR09620 | chloride [extracellular] + choline [extracellular] + Na+ [extracellular] → chloride [cytosol] + choline [cytosol] + Na+ [cytosol] | several | - | SLC5A7 | - Closed in the default model.
MAR04954 | choline [cytosol] ⇌ choline [extracellular] | several | - | SLC44A1 or SLC22A2 or SLC44A2 or SLC44A5 or SLC44A3 or SLC22A1 or SLC22A5 or SLC44A4 | 16636297, 18632827, 8707261
MAR07734 | choline [extracellular] + Na+ [extracellular] → choline [cytosol] + Na+ [cytosol] | several | - | SLC5A7 | - Closed in the default model.
MAR08657 | choline [cytosol] → choline [mitochondria] | several | - | - | - Closed in the default model.
MAR08361 | choline [cytosol] → choline [nucleus] | several | - | - | - Closed in the default model.
MAR08524 | choline [cytosol] → choline [Golgi apparatus] | several | - | - | - Closed in the default model.
MAR08526 | choline [cytosol] → choline [endoplasmic reticulum] | several | - | - | - Closed in the default model.
Chloride Transport via Hydroxide Antiport (2:1) | 2 chloride [extracellular] + H2O [cytosol] → 2 chloride [cytosol] + H2O [extracellular] | several | 2.7.3.2 | SLC26A6 | 12759755
Neurotransmitter:Sodium Symporter (Nss) Tcdb:2.A.22.3.3 | chloride [extracellular] + Na+ [extracellular] + taurine [extracellular] → chloride [cytosol] + Na+ [cytosol] + taurine [cytosol] | several | 2.3.1.86 | SLC6A6 | 12719981
MAR04986 | taurine [cytosol] ⇌ taurine [peroxisome] | several | - | SLC6A6 | -
MAR05452 | Na+ [cytosol] + taurine [cytosol] ⇌ Na+ [peroxisome] + taurine [peroxisome] | several | - | SLC6A6 | -
Secretion of Taurine | taurine [cytosol] → taurine [extracellular] | several | - | - | 14992263
MAR05451 | 2 Na+ [extracellular] + taurine [extracellular] → 2 Na+ [cytosol] + taurine [cytosol] | several | - | SLC6A6 | -
Transport of Taurine by Pat1 | H+ [extracellular] + taurine [extracellular] → H+ [cytosol] + taurine [cytosol] | several | - | SLC36A1 | 19074966, 18195088, 18400692, 15345686, 17123464, 11416204
Transport of Guanidinoacetic Acid | chloride [extracellular] + 2 Na+ [extracellular] + guanidinoacetate [extracellular] → chloride [cytosol] + guanidinoacetate [cytosol] + 2 Na+ [cytosol] | several | - | - | - Closed in the default model.
Transport of Guanidinoacetic Acid | guanidinoacetate [extracellular] ⇌ guanidinoacetate [cytosol] | several | - | - | -
Transport of 3-Ureidopropionate | chloride [extracellular] + 2 Na+ [extracellular] + 3-ureidopropionate [extracellular] → 3-ureidopropionate [cytosol] + chloride [cytosol] + 2 Na+ [cytosol] | several | - | - | - Closed in the default model.
Transport of L-Cysteate, Diffusion | L-cysteate [cytosol] → L-cysteate [mitochondria] | several | - | - | - Closed in the default model.
Facilitated Diffusion | L-carnitine [cytosol] + linoleic-carnitine [peroxisome] → L-carnitine [peroxisome] + linoleic-carnitine [cytosol] | several | - | - | 14598172, 1735445, 18406340, 1988962, 2351134, 2355017, 6361812, 7892212, 8132483
Transport of Linoleyl Carnitine, Sodium Symport | linoleic-carnitine [cytosol] + Na+ [cytosol] → Na+ [extracellular] + linoleic-carnitine [extracellular] | several | 3.1.1.4 | - | - Closed in the default model.
Transport of Linoleyl Carnitine | linoleic-carnitine [extracellular] ⇌ linoleic-carnitine [cytosol] | several | - | - | -
Transport of Linoleyl Carnitine, Diffusion | linoleic-carnitine [cytosol] → linoleic-carnitine [extracellular] | several | - | - | - Closed in the default model.
Facilitated Diffusion | L-carnitine [cytosol] + arachidonyl-carnitine [peroxisome] → arachidonyl-carnitine [cytosol] + L-carnitine [peroxisome] | several | - | - | 14598172, 1735445, 18406340, 1988962, 2351134, 2355017, 6361812, 7892212, 8132483
Utilized Transport | L-carnitine [endoplasmic reticulum] + oleate [cytosol] ⇌ L-carnitine [cytosol] + oleate [endoplasmic reticulum] | several | - | - | 17466261
Utilized Transport | L-carnitine [endoplasmic reticulum] + stearidonic acid [cytosol] ⇌ L-carnitine [cytosol] + stearidonic acid [endoplasmic reticulum] | several | - | - | 17466261
Utilized Transport | L-carnitine [endoplasmic reticulum] + linoleate [cytosol] ⇌ L-carnitine [cytosol] + linoleate [endoplasmic reticulum] | several | - | - | 17466261
Utilized Transport | gamma-linolenate [endoplasmic reticulum] + L-carnitine [cytosol] → gamma-linolenate [cytosol] + L-carnitine [endoplasmic reticulum] | several | - | - | 17466261 Closed in the default model.
MAR00403 | ATP [cytosol] + gamma-linolenate [cytosol] + H2O [cytosol] → ADP [cytosol] + gamma-linolenate [extracellular] + H+ [cytosol] + Pi [cytosol] | several | - | ABCA1 | 16858612
MAR00400 | gamma-linolenate [extracellular] → gamma-linolenate [cytosol] | several | - | SLC27A6 or FABP3 or SLC27A1 or CD36 or SLC27A3 or FABP2 or FABP1 or FABP7 or FABP5 or SLC27A4 or FABP6 or FABP4 or FABP12 or FABP9 | 12883891, 12856180, 11023036, 1554704, 18021224, 4553030, 793184, 8725559, 8781017, 12739169 Closed in the default model.
Utilized Transport | L-carnitine [endoplasmic reticulum] + palmitolate [cytosol] → L-carnitine [cytosol] + palmitolate [endoplasmic reticulum] | several | - | - | 17466261 Closed in the default model.
Utilized Transport | L-carnitine [cytosol] + linolenate [endoplasmic reticulum] → L-carnitine [endoplasmic reticulum] + linolenate [cytosol] | several | - | - | 17466261 Closed in the default model.
MAR00351 | ATP [cytosol] + H2O [cytosol] + linolenate [cytosol] → ADP [cytosol] + H+ [cytosol] + linolenate [extracellular] + Pi [cytosol] | several | - | ABCA1 | 16858612
MAR00348 | linolenate [extracellular] → linolenate [cytosol] | several | - | SLC27A6 or FABP3 or SLC27A1 or CD36 or SLC27A3 or FABP2 or FABP1 or FABP7 or FABP5 or SLC27A4 or FABP6 or FABP4 or FABP12 or FABP9 | 12883891, 12856180, 11023036, 1554704, 18021224, 4553030, 793184, 8725559, 8781017, 12739169
Utilized Transport | dihomo-gamma-linolenate [endoplasmic reticulum] + L-carnitine [cytosol] → dihomo-gamma-linolenate [cytosol] + L-carnitine [endoplasmic reticulum] | several | - | - | 17466261 Closed in the default model.
MAR00407 | ATP [cytosol] + dihomo-gamma-linolenate [cytosol] + H2O [cytosol] → ADP [cytosol] + dihomo-gamma-linolenate [extracellular] + H+ [cytosol] + Pi [cytosol] | several | - | ABCA1 | 16858612
MAR00404 | dihomo-gamma-linolenate [extracellular] → dihomo-gamma-linolenate [cytosol] | several | - | SLC27A6 or FABP3 or SLC27A1 or CD36 or SLC27A3 or FABP2 or FABP1 or FABP7 or FABP5 or SLC27A4 or FABP6 or FABP4 or FABP12 or FABP9 | 12856180, 12883891, 11023036, 1554704, 18021224, 4553030, 793184, 8725559, 8781017, 12739169
Transport of Octadecenoyl Coeznyme A into the Enterocytes | 2 oleate [cytosol] ⇌ 2 oleate [endoplasmic reticulum] | several | - | FABP1 | 9555061, 18511927, 9054409, 9082452, 19019918
Transport of Hexadecenoate (N-C16:1) via Carnitine Antiport | L-carnitine [extracellular] + palmitolate [cytosol] → L-carnitine [cytosol] + palmitolate [extracellular] | several | 2.7.8.27 | - | 22041191 Closed in the default model.
MAR00225 | palmitolate [extracellular] → palmitolate [cytosol] | several | - | SLC27A6 or FABP3 or SLC27A1 or CD36 or SLC27A3 or FABP2 or FABP1 or FABP7 or FABP5 or SLC27A4 or FABP6 or FABP4 or FABP12 or FABP9 | 12856180, 12883891, 11023036, 1554704, 18021224, 4553030, 793184, 8725559, 8781017, 12739169 Closed in the default model.
MAR00231 | ATP [cytosol] + H2O [cytosol] + palmitolate [cytosol] → ADP [cytosol] + H+ [cytosol] + palmitolate [extracellular] + Pi [cytosol] | several | - | ABCA1 | 16858612
Palmitate Er Export | palmitate [endoplasmic reticulum] → palmitate [cytosol] | several | - | - | - Closed in the default model.
MAR00224 | ATP [cytosol] + H2O [cytosol] + palmitate [cytosol] → ADP [cytosol] + H+ [cytosol] + palmitate [extracellular] + Pi [cytosol] | several | - | ABCA1 | 16858612
MAR00216 | palmitate [extracellular] → palmitate [cytosol] | several | - | SLC27A6 or FABP3 or SLC27A1 or CD36 or SLC27A3 or FABP2 or FABP1 or FABP7 or FABP5 or SLC27A4 or FABP6 or FABP4 or FABP12 or FABP9 | 12883891, 12856180, 11023036, 1554704, 18021224, 4553030, 793184, 8725559, 8781017, 12739169 Closed in the default model.
ATP-Binding Cassette (ABC) Tcdb:3.A.1.203.3 | ATP [cytosol] + H2O [cytosol] + palmitate [cytosol] → ADP [cytosol] + H+ [cytosol] + palmitate [peroxisome] + Pi [cytosol] | several | - | ABCD1 | 18619829
MAR09678 | palmitate [peroxisome] → palmitate [cytosol] | several | - | - | -
MAR08939 | Na+ [extracellular] + palmitate [extracellular] → Na+ [cytosol] + palmitate [cytosol] | several | 6.2.1.- | SLC27A6 or SLC27A1 or SLC27A3 or SLC27A4 | - Closed in the default model.
Transport of Hexadecanoate | ATP [cytosol] + CoA [cytosol] + palmitate [extracellular] → AMP [cytosol] + palmitoyl-CoA [cytosol] + PPi [cytosol] | several | - | SLC27A4 | 10518211, 20086080, 12856180, 26635907
MAR03011 | ATP [cytosol] + H2O [cytosol] + palmitoyl-CoA [cytosol] → ADP [cytosol] + H+ [cytosol] + palmitoyl-CoA [peroxisome] + Pi [cytosol] | several | - | IDH3G or PDZD4 or ABCD1 or SLC6A8 or PNCK or DUSP9 or SSR4 or SRPK3 or BCAP31 or PLXNB3 or L1CAM | 18619829 Closed in the default model.
Fatty Acid Intracellular Transport | palmitoyl-CoA [cytosol] → palmitoyl-CoA [peroxisome] | several | - | - | - Closed in the default model.
Transport of Palmitoyl Coenzyme A | 2 palmitoyl-CoA [cytosol] ⇌ 2 palmitoyl-CoA [endoplasmic reticulum] | several | - | FABP1 | 9555061, 18511927, 9054409, 9082452, 19019918
MAR06124 | arachidonate [extracellular] + HCO3- [cytosol] + S-glutathionyl-2-4-dinitrobenzene [cytosol] → arachidonate [cytosol] + HCO3- [extracellular] + S-glutathionyl-2-4-dinitrobenzene [extracellular] | several | - | SLCO1B1 | 14579113, 11076396 Closed in the default model.
MAR08943 | arachidonate [extracellular] + Na+ [extracellular] → arachidonate [cytosol] + Na+ [cytosol] | several | 6.2.1.- | SLC27A6 or SLC27A1 or SLC27A3 or SLC27A4 | - Closed in the default model.
Arachidonate (N-C18:1) Transport by FATP | arachidonate [extracellular] + ATP [cytosol] + CoA [cytosol] → AMP [cytosol] + arachidonyl-CoA [cytosol] + PPi [cytosol] | several | - | SLC27A1 or SLC27A4 | - Closed in the default model.
MAR03014 | arachidonyl-CoA [cytosol] + ATP [cytosol] + H2O [cytosol] → ADP [cytosol] + arachidonyl-CoA [peroxisome] + H+ [cytosol] + Pi [cytosol] | several | - | IDH3G or PDZD4 or ABCD1 or SLC6A8 or PNCK or DUSP9 or SSR4 or SRPK3 or BCAP31 or PLXNB3 or L1CAM | 18619829 Closed in the default model.
Fatty Acid Intracellular Transport | arachidonyl-CoA [cytosol] ⇌ arachidonyl-CoA [peroxisome] | several | 2.3.1.21 | - | -
MAR08660 | cholate [extracellular] + 2 Na+ [extracellular] → cholate [cytosol] + 2 Na+ [cytosol] | several | - | SLC10A1 or SLC10A2 | - Closed in the default model.
MAR01666 | cholate [mitochondria] → cholate [cytosol] | several | 6.2.1.7 | SLC27A5 or SLC27A2 | 12543708
MAR01679 | 5beta-cholestane-3alpha,7alpha-diol [cytosol] → 5beta-cholestane-3alpha,7alpha-diol [mitochondria] | several | - | - | 12543708 Closed in the default model.
MAR01694 | 3alpha,7alpha-dihydroxy-5beta-cholestanate [cytosol] ⇌ 3alpha,7alpha-dihydroxy-5beta-cholestanate [mitochondria] | several | 2.3.1.176, 2.3.1.16 | ACAA1 or HADHB or MYO5B or ACAA2 | 12543708
Lipid, Flip-Flop Intracellular Transport | 3alpha,7alpha-dihydroxy-5beta-cholestanate [mitochondria] ⇌ 3alpha,7alpha-dihydroxy-5beta-cholestanate [peroxisome] | several | 4.1.1.34 | - | 12840657
MAR01695 | 3alpha,7alpha-dihydroxy-5beta-cholestanate [cytosol] → 3alpha,7alpha-dihydroxy-5beta-cholestanate [endoplasmic reticulum] | several | - | - | 12543708 Closed in the default model.
MAR01696 | 3alpha,7alpha-dihydroxy-5beta-cholestanate [cytosol] + ATP [cytosol] + H2O [cytosol] → 3alpha,7alpha-dihydroxy-5beta-cholestanate [peroxisome] + ADP [cytosol] + H+ [cytosol] + Pi [cytosol] | several | - | ABCD3 | 17173541
MAR01701 | 25(R)DHCA-CoA [cytosol] → 25(R)DHCA-CoA [peroxisome] | several | - | - | 12543708 Closed in the default model.
MAR01702 | 25(R)DHCA-CoA [endoplasmic reticulum] + 2 ATP [endoplasmic reticulum] + 2 H2O [endoplasmic reticulum] → 25(R)DHCA-CoA [peroxisome] + 2 ADP [endoplasmic reticulum] + 2 H+ [endoplasmic reticulum] + 2 Pi [endoplasmic reticulum] | several | - | - | 12543708, 17034878 Closed in the default model.
MAR01717 | chenodeoxycholoyl-CoA [cytosol] ⇌ chenodeoxycholoyl-CoA [peroxisome] | several | - | - | 10884298, 6469982
MAR01725 | chenodeoxycholoyl-CoA [cytosol] → chenodeoxycholoyl-CoA [endoplasmic reticulum] | several | - | - | 10884298, 6469982 Closed in the default model.
MAR01744 | 5beta-cholestan-3alpha,7alpha,12alpha,24(S)-tetrol [cytosol] → 5beta-cholestan-3alpha,7alpha,12alpha,24(S)-tetrol [mitochondria] | several | - | - | 12543708
MAR01745 | 5beta-cholestan-3alpha,7alpha,24(S)-triol [cytosol] → 5beta-cholestan-3alpha,7alpha,24(S)-triol [mitochondria] | several | - | - | 12543708
MAR01752 | tetraHCA [mitochondria] → tetraHCA [cytosol] | several | - | - | 12543708
MAR01753 | 3,7,24THCA [mitochondria] → 3,7,24THCA [cytosol] | several | - | - | 12543708
MAR01758 | 25(R)TetraHCA-CoA [cytosol] → 25(R)TetraHCA-CoA [peroxisome] | several | - | - | 12543708
MAR01759 | 3,7,24THCA-CoA [cytosol] → 3,7,24THCA-CoA [peroxisome] | several | - | - | 12543708
MAR01764 | 27-hydroxycholesterol [cytosol] ⇌ 27-hydroxycholesterol [mitochondria] | several | - | - | -
MAR01772 | 5beta-cholestane-3alpha,7alpha,12alpha,26-tetrol [cytosol] → 5beta-cholestane-3alpha,7alpha,12alpha,26-tetrol [mitochondria] | several | - | - | 12543708 Closed in the default model.
MAR01774 | 5beta-cholestane-3alpha,7alpha,26-triol [cytosol] → 5beta-cholestane-3alpha,7alpha,26-triol [mitochondria] | several | - | - | 12543708 Closed in the default model.
MAR01854 | chenodiol [cytosol] → chenodiol [endoplasmic reticulum] | several | - | - | 15975683 Closed in the default model.
MAR01857 | 2 ATP [peroxisome] + 2 H2O [peroxisome] + taurocholate [peroxisome] → 2 ADP [peroxisome] + 2 H+ [peroxisome] + 2 Pi [peroxisome] + taurocholate [extracellular] | several | - | - | 12663868, 14716480, 15209530, 15297262, 1599411, 17416343, 9068608 Closed in the default model.
MAR01855 | Na+ [extracellular] + taurocholate [extracellular] → Na+ [cytosol] + taurocholate [cytosol] | several | - | SLC10A1 | 6469982 Closed in the default model.
Bile Acid Intracellular Transport | taurocholate [extracellular] → taurocholate [cytosol] | several | 6.2.1.5 | - | - Closed in the default model.
Bile Acid Transport by ABCa8 | ATP [cytosol] + H2O [cytosol] + taurocholate [extracellular] → ADP [cytosol] + H+ [cytosol] + Pi [cytosol] + taurocholate [cytosol] | several | - | ABCA8 | - Closed in the default model.
MAR01861 | 2 ATP [peroxisome] + 2 H2O [peroxisome] + taurochenodeoxycholate [peroxisome] → 2 ADP [peroxisome] + 2 H+ [peroxisome] + 2 Pi [peroxisome] + taurochenodeoxycholate [extracellular] | several | - | - | 15297262, 17416343 Closed in the default model.
Bile Acid Intracellular Transport | taurochenodeoxycholate [extracellular] → taurochenodeoxycholate [cytosol] | several | 4.2.1.17 | - | - Closed in the default model.
MAR04271 | NADH [mitochondria] + NADP+ [mitochondria] + H+ [inner mitochondria] → H+ [mitochondria] + NAD+ [mitochondria] + NADPH [mitochondria] | several | 1.6.1.1, 1.6.1.2 | NNT | 10216162, 12223207
MAR00004 | 1-acylglycerol-chylomicron pool [extracellular] → 1-acylglycerol-chylomicron pool [cytosol] | several | - | - | -